One subsystem of Path2Models BMID000000140393, a genome-scale metabolic model of Francisella tularensis subsp. tularensis (strain SCHU S4 / Schu 4): 20 reactions and 10 genes.
The model assigns no subsystems; reactions are grouped by the KEGG pathway of their KEGG reaction, so a group may be only a fragment of its pathway. Arrows are two-way because the pipeline did not curate directions.

reaction | equation | compartment | EC | gene rule | PMID
5,10-Methylenetetrahydrofolate:dUMP C-methyltransferase | (6R)-5,10-methylenetetrahydrofolate + dUMP <=> dTMP + dihydrofolate(2-) | intracellular | 2.1.1.45 | FTT_1229 | -
5,6,7,8-tetrahydrofolate:NAD+ oxidoreductase | H(+) + NADH(2-) + dihydrofolate(2-) <=> (6S)-5,6,7,8-tetrahydrofolate + NAD(+) | intracellular | 1.5.1.3 | FTT_0312c | -
dihydrofolate:NAD+ oxidoreductase | H(+) + NADH(2-) + folate <=> dihydrofolate(2-) + NAD(+) | intracellular | 1.5.1.3 | FTT_0312c | -
5,6,7,8-tetrahydrofolate:NADP+ oxidoreductase | H(+) + dihydrofolate(2-) + NADPH <=> NADP(+) + (6S)-5,6,7,8-tetrahydrofolate | intracellular | 1.5.1.3 | FTT_0312c | -
dihydrofolate:NADP+ oxidoreductase | H(+) + NADPH + folate <=> dihydrofolate(2-) + NADP(+) | intracellular | 1.5.1.3 | FTT_0312c | -
5,10-methylenetetrahydrofolate:NADP+ oxidoreductase | (6R)-5,10-methylenetetrahydrofolate + NADP(+) <=> (6R)-5,10-methenyltetrahydrofolate + NADPH | intracellular | 1.5.1.5 | FTT_0892 | -
R04326 | H2O + N(1)-(5-phospho-D-ribosyl)glycinamide(1-) + (6R)-5,10-methenyltetrahydrofolate <=> 2 H(+) + N(2)-formyl-N(1)-(5-phospho-D-ribosyl)glycinamide(2-) + (6S)-5,6,7,8-tetrahydrofolate | intracellular | 2.1.2.2 | FTT_0895 or FTT_1767c | -
10-Formyltetrahydrofolate:5'-phosphoribosylglycinamide formyltransferase | H(+) + N(2)-formyl-N(1)-(5-phospho-D-ribosyl)glycinamide(2-) + (6S)-5,6,7,8-tetrahydrofolate <=> 10-formyltetrahydrofolate(2-) + N(1)-(5-phospho-D-ribosyl)glycinamide(1-) | intracellular | 2.1.2.2 | FTT_0895 or FTT_1767c or FTT_0203c | -
10-Formyltetrahydrofolate:5'-phosphoribosyl-5-amino-4-imidazolecarboxamide formyltransferase | 10-formyltetrahydrofolate(2-) + 5-amino-1-(5-phospho-D-ribosyl)imidazole-4-carboxamide(2-) <=> 5-formamido-1-(5-phospho-D-ribosyl)imidazole-4-carboxamide(2-) + (6S)-5,6,7,8-tetrahydrofolate | intracellular | 2.1.2.3 | FTT_0203c or FTT_0895 or FTT_1767c | -
5,10-Methylenetetrahydrofolate:glycine hydroxymethyltransferase | (6R)-5,10-methylenetetrahydrofolate + H2O + glycine <=> L-serine + (6S)-5,6,7,8-tetrahydrofolate | intracellular | 2.1.2.1 | FTT_1241 or FTT_0407 | -
S-aminomethyldihydrolipoylprotein:(6S)-tetrahydrofolate aminomethyltransferase (ammonia-forming) | NH4(+) + dihydrolipoylprotein + (6R)-5,10-methylenetetrahydrofolate <=> (6S)-5,6,7,8-tetrahydrofolate + S(8)-aminomethyldihydrolipoylprotein | intracellular | 2.1.2.10 | FTT_0407 or FTT_1241 | -
10-Formyltetrahydrofolate:L-methionyl-tRNA N-formyltransferase | (6S)-5,6,7,8-tetrahydrofolate + N-formylmethionyl-tRNA(fMet) <=> 10-formyltetrahydrofolate(2-) + Met-tRNA(Met) | intracellular | 2.1.2.9 | FTT_0925 | -
5,10-Methenyltetrahydrofolate 5-hydrolase (decyclizing) | H2O + (6R)-5,10-methenyltetrahydrofolate <=> H(+) + 10-formyltetrahydrofolate(2-) | intracellular | 3.5.4.9, 6.3.4.3 | FTT_0892 | -
Formate:tetrahydrofolate ligase (ADP-forming) | ATP + formate + (6S)-5,6,7,8-tetrahydrofolate <=> 10-formyltetrahydrofolate(2-) + ADP + phosphate | intracellular | 3.5.4.9, 6.3.4.3 | FTT_0203c or FTT_0895 or FTT_1767c | -
5,6,7,8-tetrahydrofolate:NAD+ oxidoreductase | 2 H(+) + 2 NADH(2-) + folate <=> (6S)-5,6,7,8-tetrahydrofolate + 2 NAD(+) | intracellular | 1.5.1.3 | FTT_0312c | -
5,10-methylenetetrahydrofolate:NAD+ oxidoreductase | (6R)-5,10-methylenetetrahydrofolate + NAD(+) <=> NADH(2-) + (6R)-5,10-methenyltetrahydrofolate | intracellular | 1.5.1.15, 1.5.1.5 | FTT_0892 | -
5-Formyltetrahydrofolate cyclo-ligase (ADP-forming) | H(+) + ATP + 5-Formyltetrahydrofolate <=> H(+) + (6R)-5,10-methenyltetrahydrofolate + ADP + phosphate | intracellular | 6.3.3.2 | FTT_1220 | -
S-Aminomethyldihydrolipoylprotein:(6S)-tetrahydrofolate aminomethyltransferase (ammonia-forming) | H2O + (6R)-5,10-methenyltetrahydrofolate <=> H(+) + 5-Formyltetrahydrofolate | intracellular | 2.1.2.10 | FTT_0407 | -
5,6,7,8-tetrahydrofolate:NADP+ oxidoreductase | 2 H(+) + 2 NADPH + folate <=> 2 NADP(+) + (6S)-5,6,7,8-tetrahydrofolate | intracellular | 1.5.1.3 | FTT_0312c | -
5,10-Methylenetetrahydrofolate:D-alanine 2-hydroxymethyltransferase | D-alanine zwitterion + (6R)-5,10-methylenetetrahydrofolate + H2O <=> 2-methylserine zwitterion + (6S)-5,6,7,8-tetrahydrofolate | intracellular | 2.1.2.7 | FTT_0407 or FTT_1241 | -

Subsystem: One carbon pool by folate